One subsystem of Halo_GEM_v1 (Halo-GEM), a genome-scale metabolic model of an organism that the file does not name: 15 reactions and 15 genes.

- L-allo-threonine -> acetaldehyde + glycine in the cytosol. L-allo-Threonine Aldolase, encoded by TD01GL000854 or TD01GL002593.
- 2-oxoglutarate + N-succinyl-L,L-2,6-diaminopimelate <-> L-glutamate + N-succinyl-2-amino-6-ketopimelate in the cytosol. Succinyldiaminopimelate transaminase (EC 2.6.1.17), encoded by TD01GL003369 or TD01GL002787 or TD01GL002006 or TD01GL000520. Rhea 11960, 11961; KEGG R04475; MetaNetX MNXR104301.
- N-succinyl-L,L-2,6-diaminopimelate + H2O -> L,L-diaminopimelate + succinate in the cytosol. Succinyl-diaminopimelate desuccinylase (EC 3.5.1.18), encoded by TD01GL000517. Rhea 22608, 22609; KEGG R02734; MetaNetX MNXR104300.
- L,L-diaminopimelate <-> meso-diaminopimelate in the cytosol. Diaminopimelate epimerase (EC 5.1.1.7), encoded by TD01GL003702. Rhea 15393, 15394; KEGG R02735; MetaNetX MNXR97143.
- meso-diaminopimelate + H+ -> CO2 + L-lysine in the cytosol. Diaminopimelate decarboxylase (EC 4.1.1.20), encoded by TD01GL003703. Rhea 15101, 15102; KEGG R00451; MetaNetX MNXR97141.
- L-lysine <-> (3S)-3,6-Diaminohexanoate in the cytosol. Lysine 2,3-aminomutase (EC 5.4.3.2), encoded by TD01GL002389. Rhea 19177, 19178; KEGG R00461; MetaNetX MNXR101254.
- L-allo-threonine + NADP+ <-> L-2-Amino-3-oxobutanoate + NADPH + H+ in the cytosol. L-allo-threonine dehydrogenase (EC 1.1.1.381), encoded by TD01GL000893. Rhea 30055, 30056; KEGG R10851; MetaNetX MNXR96121.
- ATP + L-homoserine -> ADP + O-phospho-L-homoserine + H+ in the cytosol. Homoserine kinase (EC 2.7.1.39), no gene assigned. Rhea 13985, 13986; KEGG R01771; MetaNetX MNXR100737.
- O-phospho-L-homoserine + H2O -> phosphate + L-threonine in the cytosol. Threonine synthase (EC 4.2.3.1), encoded by TD01GL000470. Rhea 10840, 10841; KEGG R01466; MetaNetX MNXR104846.
- L-threonine -> acetaldehyde + glycine in the cytosol. Threonine aldolase (EC 4.1.2.48, 4.1.2.5), encoded by TD01GL000854 or TD01GL002593. Rhea 19625, 19626; KEGG R00751; MetaNetX MNXR104833.
- L-homoserine + NADP+ <-> L-aspartate 4-semialdehyde + NADPH + H+ in the cytosol. Homoserine dehydrogenase (NADPH) (EC 1.1.1.3), no gene assigned. Rhea 15761, 15762; KEGG R01775; MetaNetX MNXR100734.
- L-aspartate 4-semialdehyde + NADP+ + phosphate <-> L-aspartyl-4-phosphate + NADPH + H+ in the cytosol. Aspartate-semialdehyde dehydrogenase (EC 1.2.1.11), encoded by TD01GL001630. Rhea 24284, 24285; KEGG R02291; MetaNetX MNXR96039.
- L-aspartate 4-semialdehyde + pyruvate -> 2,3-Dihydrodipicolinate + H+ + 2 H2O in the cytosol. Dihydrodipicolinate synthase, encoded by TD01GL003087. MetaNetX MNXR97394.
- 2,3-Dihydrodipicolinate + NADPH + H+ -> (S)-2,3,4,5-tetrahydrodipicolinate + NADP+ in the cytosol. Dihydrodipicolinate reductase (NADPH) (EC 1.3.1.26), encoded by TD01GL000345. MetaNetX MNXR97393.
- (S)-2,3,4,5-tetrahydrodipicolinate + succinyl-CoA + H2O -> coenzyme A + N-succinyl-2-amino-6-ketopimelate in the cytosol. Tetrahydrodipicolinate succinylase (EC 2.3.1.117), no gene assigned. Rhea 17325, 17326; KEGG R04365; MetaNetX MNXR104806.

Genes: TD01GL000854, TD01GL002593, TD01GL002389, TD01GL003369, TD01GL002787, TD01GL002006, TD01GL000520, TD01GL000517, TD01GL003702, TD01GL000345, TD01GL000470, TD01GL001630, TD01GL003703, TD01GL003087, TD01GL000893

Subsystem: Threonine and Lysine Metabolism